# Pinene, camphor and geraniol degradation - Salmonella enterica subsp. enterica serovar Cubana
KEGG pathway seec00907
Organism: Salmonella enterica subsp. enterica serovar Cubana (Prokaryotes > Bacteria > Enterobacteria > Salmonella)
The steps and any description are KEGG's general ones. This genome's genes are matched to them by orthology.
Class: Metabolism > Metabolism of terpenoids and polyketides

Reactions
* Geraniol => Geranial. Geraniol + NADP+ <=> Geranial + NADPH + H+ (R03581, EC 1.1.1.183). Catalysed by alcohol/geraniol dehydrogenase (NADP+): CFSAN002050_05840.
* 7-Methyl-3-oxo-6-octenoyl-CoA => 5-Methylhex-4-enoyl-CoA. 7-Methyl-3-oxo-6-octenoyl-CoA + CoA <=> 5-Methylhex-4-enoyl-CoA + Acetyl-CoA (R08091, EC 2.3.1.16). Catalysed by acetyl-CoA acyltransferase: fadA (CFSAN002050_02790), fadA (CFSAN002050_18875).
* (2E)-5-Methylhexa-2,4-dienoyl-CoA => 3-Hydroxy-5-methylhex-4-enoyl-CoA. (2E)-5-Methylhexa-2,4-dienoyl-CoA + H2O <=> 3-Hydroxy-5-methylhex-4-enoyl-CoA (R08093, EC 4.2.1.17). Catalysed by 3-hydroxyacyl-CoA dehydrogenase / enoyl-CoA hydratase / 3-hydroxybutyryl-CoA epimerase: fadJ (CFSAN002050_18870); 3-hydroxyacyl-CoA dehydrogenase / enoyl-CoA hydratase / 3-hydroxybutyryl-CoA epimerase / enoyl-CoA isomerase: fadB (CFSAN002050_02795).
* 3-Hydroxy-5-methylhex-4-enoyl-CoA => 5-Methyl-3-oxo-4-hexenoyl-CoA. 3-Hydroxy-5-methylhex-4-enoyl-CoA + NAD+ <=> 5-Methyl-3-oxo-4-hexenoyl-CoA + NADH + H+ (R08094, EC 1.1.1.35). Catalysed by 3-hydroxyacyl-CoA dehydrogenase / enoyl-CoA hydratase / 3-hydroxybutyryl-CoA epimerase: fadJ; 3-hydroxyacyl-CoA dehydrogenase / enoyl-CoA hydratase / 3-hydroxybutyryl-CoA epimerase / enoyl-CoA isomerase: fadB.
* 5-Methyl-3-oxo-4-hexenoyl-CoA => 3-Methylcrotonyl-CoA. 5-Methyl-3-oxo-4-hexenoyl-CoA + CoA <=> 3-Methylcrotonyl-CoA + Acetyl-CoA (R08095, EC 2.3.1.16). Catalysed by acetyl-CoA acyltransferase: fadA.
* cis-2-Methyl-5-isopropylhexa-2,5-dienoyl-CoA => 3-Hydroxy-2,6-dimethyl-5-methylene-heptanoyl-CoA. cis-2-Methyl-5-isopropylhexa-2,5-dienoyl-CoA + H2O <=> 3-Hydroxy-2,6-dimethyl-5-methylene-heptanoyl-CoA (R06411, EC 4.2.1.17). Catalysed by 3-hydroxyacyl-CoA dehydrogenase / enoyl-CoA hydratase / 3-hydroxybutyryl-CoA epimerase: fadJ; 3-hydroxyacyl-CoA dehydrogenase / enoyl-CoA hydratase / 3-hydroxybutyryl-CoA epimerase / enoyl-CoA isomerase: fadB.
* trans-2-Methyl-5-isopropylhexa-2,5-dienoyl-CoA => 3-Hydroxy-2,6-dimethyl-5-methylene-heptanoyl-CoA. trans-2-Methyl-5-isopropylhexa-2,5-dienoyl-CoA + H2O <=> 3-Hydroxy-2,6-dimethyl-5-methylene-heptanoyl-CoA (R06412, EC 4.2.1.17). Catalysed by 3-hydroxyacyl-CoA dehydrogenase / enoyl-CoA hydratase / 3-hydroxybutyryl-CoA epimerase: fadJ; 3-hydroxyacyl-CoA dehydrogenase / enoyl-CoA hydratase / 3-hydroxybutyryl-CoA epimerase / enoyl-CoA isomerase: fadB.
* Nerol => cis-Citral. Nerol + NADP+ <=> cis-Citral + NADPH + H+ (R08083, EC 1.1.1.183). Catalysed by alcohol/geraniol dehydrogenase (NADP+): CFSAN002050_05840.
